Tropane, piperidine and pyridine alkaloid biosynthesis in Actinobacillus pleuropneumoniae serotype 5b (strain L20)
Subsystem of Path2Models BMID000000141372, a genome-scale metabolic model of Actinobacillus pleuropneumoniae serotype 5b (strain L20). It holds 2 reactions and 4 genes.
The model assigns no subsystems; reactions are grouped by the KEGG pathway of their KEGG reaction, so a group may be only a fragment of its pathway. Arrows are two-way because the pipeline did not curate directions.

1. L-Phenylalanine:2-oxoglutarate aminotransferase, EC 2.6.1.1, 2.6.1.24, 2.6.1.42, 2.6.1.5, 2.6.1.57, 2.6.1.58, 2.6.1.60, 2.6.1.7, 2.6.1.9
   2-oxoglutarate + L-phenylalanine <-> keto-phenylpyruvate + L-glutamate  (intracellular)
   Genes: APL_0700 or APL_2021 or APL_0662 or MetaCyc_GHV7_671_MONOMER
   KEGG R00694

2. L-phenylalanine:pyruvate aminotransferase, EC 2.6.1.58
   pyruvate + L-phenylalanine <-> keto-phenylpyruvate + L-alanine zwitterion  (intracellular)
   Genes: APL_0662 or APL_0700 or APL_2021
   KEGG R00692

Genes: APL_0700, APL_2021, APL_0662, MetaCyc_GHV7_671_MONOMER